One subsystem of Path2Models BMID000000142006, a genome-scale metabolic model of Bifidobacterium animalis subsp. lactis BLC1: 7 reactions and 8 genes.
The model assigns no subsystems; reactions are grouped by the KEGG pathway of their KEGG reaction, so a group may be only a fragment of its pathway. Arrows are two-way because the pipeline did not curate directions.

- 2 H(+) + 3 H2O + 3 NADP(+) + hydrogen selenide ⇌ 5 H(+) + selenous acid + 3 NADPH in the intracellular. Hydrogen selenide:NADP+ oxidoreductase (EC 1.8.1.2, 1.8.1.9), encoded by BLC1_0826 or BLC1_1564.
- diphosphate(3-) + AMP + Sem-tRNA(Met) ⇌ L-selenomethionine + ATP + tRNA(Met) in the intracellular. Selenomethionine:tRNAMet ligase (AMP-forming) (EC 6.1.1.10), encoded by BLC1_1487.
- 5 H(+) + L-selenomethionine + tetrahydropteroyltri-L-glutamate(4-) ⇌ 5 H(+) + selenohomocysteine + 5-methyltetrahydropteroyltri-L-glutamate(4-) in the intracellular. 5-methyltetrahydropteroyltri-L-glutamate:L-selenohomocysteine Se-methyltransferase (EC 2.1.1.13, 2.1.1.14), encoded by BLC1_0844.
- 2 H(+) + NH4(+) + pyruvate + selenohomocysteine ⇌ 2 H(+) + L-selenocystathionine + H2O in the intracellular. Selenocystathionine L-homocysteine-lyase (deaminating) (EC 4.4.1.8), encoded by BLC1_0415 or BLC1_0909 or BLC1_1030.
- H(+) + L-alanine zwitterion + an oxidized electron acceptor + hydrogen selenide ⇌ AH2 + L-selenocysteine zwitterion in the intracellular. L-selenocysteine selenide-lyase (L-alanine-forming) (EC 4.4.1.16), encoded by BLC1_0875.
- H2O + Se-methyl-L-selenocysteine zwitterion ⇌ NH4(+) + pyruvate + methylselenol in the intracellular. Se-methyl-L-selenocysteine methaneselenol-lyase (deaminating; pyruvate-forming) (EC 4.4.1.16), encoded by BLC1_0875.
- 2 H2O + 2 NADP(+) + methylselenol ⇌ 2 H(+) + Methylselenic acid + 2 NADPH in the intracellular. methaneselenol:NADP+ oxidoreductase (EC 1.8.1.9), encoded by BLC1_0826 or BLC1_1564.

Subsystem: Selenocompound metabolism